A KEGG organism pathway
Organism: Hibiscus syriacus (Rose-of-Sharon) (Eukaryotes > Plants > Eudicots > Mallow family) (part 13 of 14)
Genes are placed on KEGG's reference pathway by orthology. The organism may not use every step.

## Further reactions
  N-Trimethyl-2-aminoethylphosphonate <=> CMP-N-trimethyl-2-aminoethylphosphonate. CTP + N-Trimethyl-2-aminoethylphosphonate <=> Diphosphate + CMP-N-trimethyl-2-aminoethylphosphonate (R02590, EC 2.7.7.15). Catalysed by choline-phosphate cytidylyltransferase: 120130936, 120133111, 120153160, 120164255, 120165990, 120206917.
  beta-D-Fructose 2,6-bisphosphate <=> beta-D-Fructose 6-phosphate. beta-D-Fructose 2,6-bisphosphate + H2O <=> beta-D-Fructose 6-phosphate + Orthophosphate (R02731, EC 3.1.3.46). Catalysed by 6-phosphofructo-2-kinase / fructose-2,6-biphosphatase 3: 120179196, 120206318.
  beta-D-Fructose 6-phosphate <=> alpha-D-Glucose 6-phosphate. alpha-D-Glucose 6-phosphate <=> beta-D-Fructose 6-phosphate (R02740, EC 5.3.1.9). Catalysed by glucose-6-phosphate isomerase: 120138947, 120154291, 120160851, 120176319, 120191049, 120193921, 120195320, 120198243.
  2-Deoxy-D-ribose 5-phosphate <=> Deoxyribose. 2-Deoxy-D-ribose 5-phosphate + ADP <=> Deoxyribose + ATP (R02750, EC 2.7.1.15). Catalysed by ribokinase: 120149763, 120184894.
  3-Oxoacyl-[acyl-carrier protein] <=> (3R)-3-Hydroxyacyl-[acyl-carrier protein]. (3R)-3-Hydroxyacyl-[acyl-carrier protein] + NADP+ <=> 3-Oxoacyl-[acyl-carrier protein] + NADPH + H+ (R02767, EC 1.1.1.100). Catalysed by 3-oxoacyl-[acyl-carrier protein] reductase: 120138863, 120157853, 120170603, 120184898, 120184909, 120197892.
  (3R)-3-Hydroxyacyl-[acyl-carrier protein] <=> trans-2,3-Dehydroacyl-[acyl-carrier protein]. (3R)-3-Hydroxyacyl-[acyl-carrier protein] <=> trans-2,3-Dehydroacyl-[acyl-carrier protein] + H2O (R10208, EC 4.2.1.59). Catalysed by 3-hydroxyacyl-[acyl-carrier-protein] dehydratase: 120119093, 120122663, 120165618, 120195538, 120216436.
  UDPMurNAc(oyl-L-Ala-D-gamma-Glu-L-Lys-D-Ala-D-Ala) <=> MurAc(oyl-L-Ala-D-gamma-Glu-L-Lys-D-Ala-D-Ala)-diphospho-undecaprenol. UDPMurNAc(oyl-L-Ala-D-gamma-Glu-L-Lys-D-Ala-D-Ala) + di-trans,poly-cis-Undecaprenyl phosphate <=> UMP + MurAc(oyl-L-Ala-D-gamma-Glu-L-Lys-D-Ala-D-Ala)-diphospho-undecaprenol (R05629, EC 2.7.8.13). Catalysed by phospho-N-acetylmuramoyl-pentapeptide-transferase: 120170796, 120190640, 120196289.
  MurAc(oyl-L-Ala-D-gamma-Glu-L-Lys-D-Ala-D-Ala)-diphospho-undecaprenol <=> Undecaprenyl-diphospho-N-acetylmuramoyl-(N-acetylglucosamine)-L-alanyl-gamma-D-glutamyl-L-lysyl-D-alanyl-D-alanine. MurAc(oyl-L-Ala-D-gamma-Glu-L-Lys-D-Ala-D-Ala)-diphospho-undecaprenol + UDP-N-acetyl-alpha-D-glucosamine <=> Undecaprenyl-diphospho-N-acetylmuramoyl-(N-acetylglucosamine)-L-alanyl-gamma-D-glutamyl-L-lysyl-D-alanyl-D-alanine + UDP (R05662, EC 2.4.1.227). Catalysed by UDP-N-acetylglucosamine--N-acetylmuramyl-(pentapeptide) pyrophosphoryl-undecaprenol N-acetylglucosamine transferase: 120185124.
  XTP <=> Xanthosine 5'-phosphate. XTP + H2O <=> Xanthosine 5'-phosphate + Diphosphate (R02720, EC 3.6.1.66). Catalysed by XTP/dITP diphosphohydrolase: 120197966, 120213572.
  Tropine <=> Tropinone. Tropine + NADP+ <=> Tropinone + NADPH + H+ (R02832, EC 1.1.1.206). Catalysed by tropinone reductase I: 120113817, 120113906, 120123991, 120128948, 120137123, 120137125, 120141321, 120151862, 120180297, 120180945, 120185906, 120193107, 120217323.
  Pantetheine <=> Pantetheine 4'-phosphate. ATP + Pantetheine <=> ADP + Pantetheine 4'-phosphate (R02971, EC 2.7.1.33). Catalysed by type II pantothenate kinase: 120184354, 120187369, 120201541.
  Leukotriene B4 <=> Leukotriene A4. Leukotriene A4 + H2O <=> Leukotriene B4 (R03057, EC 3.3.2.6). Catalysed by leukotriene-A4 hydrolase: 120116758.
  3-Mercaptolactate <=> Mercaptopyruvate. 3-Mercaptolactate + NAD+ <=> Mercaptopyruvate + NADH + H+ (R03104, EC 1.1.1.27). Catalysed by L-lactate dehydrogenase: 120117416, 120187046.
  Kaempferol <=> Dihydrokaempferol. Dihydrokaempferol + 2-Oxoglutarate + Oxygen <=> Kaempferol + Succinate + CO2 + H2O (R03126, EC 1.14.20.6). Catalysed by flavonol synthase: 120116954, 120129905, 120188023, 120214606.
  O-Acetyl-L-homoserine <=> L-Cystathionine. O-Acetyl-L-homoserine + L-Cysteine <=> L-Cystathionine + Acetate (R03217, EC 2.5.1.48). Catalysed by cystathionine gamma-synthase: 120131071, 120146404, 120147413.
  4-Trimethylammoniobutanal <=> 4-Trimethylammoniobutanoate. 4-Trimethylammoniobutanal + NAD+ + H2O <=> 4-Trimethylammoniobutanoate + NADH + H+ (R03283, EC 1.2.1.3). Catalysed by aldehyde dehydrogenase (NAD+): 120118950, 120141783, 120147759, 120154301, 120155773, 120167162, 120176196, 120180352, 120184084, 120184297, 120184635, 120186543, 120192772, 120193972, 120195352, 120200894, 120201450, 120216100, 120218579; aldehyde dehydrogenase family 7 member A1: 120217774.
  (R)-3-(4-Hydroxyphenyl)lactate <=> 3-(4-Hydroxyphenyl)pyruvate. (R)-3-(4-Hydroxyphenyl)lactate + NAD+ <=> 3-(4-Hydroxyphenyl)pyruvate + NADH + H+ (R03337, EC 1.1.1.237). Catalysed by hydroxyphenylpyruvate reductase: 120131849, 120195953, 120204201.
  (R)-3-(4-Hydroxyphenyl)lactate <=> 3-(4-Hydroxyphenyl)pyruvate. (R)-3-(4-Hydroxyphenyl)lactate + NADP+ <=> 3-(4-Hydroxyphenyl)pyruvate + NADPH + H+ (R03339, EC 1.1.1.237). Catalysed by hydroxyphenylpyruvate reductase: 120131849, 120195953, 120204201.
  (R)-3-(3,4-Dihydroxyphenyl)lactate <=> 3-(3,4-Dihydroxyphenyl)pyruvate. (R)-3-(3,4-Dihydroxyphenyl)lactate + NAD+ <=> 3-(3,4-Dihydroxyphenyl)pyruvate + NADH + H+ (R03373, EC 1.1.1.237). Catalysed by hydroxyphenylpyruvate reductase: 120131849, 120195953, 120204201.
  1D-myo-Inositol 3,4,5,6-tetrakisphosphate <=> 1D-myo-Inositol 1,3,4,5,6-pentakisphosphate. ATP + 1D-myo-Inositol 3,4,5,6-tetrakisphosphate <=> ADP + 1D-myo-Inositol 1,3,4,5,6-pentakisphosphate (R03479, EC 2.7.1.134). Catalysed by inositol-1,3,4-trisphosphate 5/6-kinase / inositol-tetrakisphosphate 1-kinase: 120118518, 120133556, 120135032, 120171635, 120175033, 120191666, 120194521, 120206724, 120207094, 120209854, 120213557, 120214929, 120216587.
  2-Hydroxyglutarate <=> 2-Oxoglutarate. 2-Hydroxyglutarate + FAD <=> 2-Oxoglutarate + FADH2 (R03534, EC 1.1.99.2). Catalysed by 2-hydroxyglutarate dehydrogenase: 120198577.
  3'-AMP <=> Adenosine. 3'-AMP + H2O <=> Adenosine + Orthophosphate (R01562, EC 3.1.3.6). Catalysed by 5'/3'-nucleotidase: 120119314, 120137549, 120146924, 120151159, 120169414, 120179682, 120196130, 120210269.
  3'-UMP <=> Uridine. 3'-UMP + H2O <=> Uridine + Orthophosphate (R01877, EC 3.1.3.6). Catalysed by 5'/3'-nucleotidase: 120119314, 120137549, 120146924, 120151159, 120169414, 120179682, 120196130, 120210269.
  Cyanate <=> Carbamate. Cyanate + H+ + HCO3- <=> CO2 + Carbamate (R03546, EC 4.2.1.104). Catalysed by cyanate lyase: 120178494, 120213574.
  Carbamate <=> Carbamoyl phosphate. ATP + Carbamate <=> ADP + Carbamoyl phosphate (R01395, EC 6.3.5.5). Catalysed by carbamoyl-phosphate synthase large subunit: 120160518; carbamoyl-phosphate synthase small subunit: 120136201, 120140676.
  L-Selenocysteine <=> L-Alanine + Hydrogen selenide. L-Selenocysteine + Reduced acceptor <=> Hydrogen selenide + L-Alanine + Acceptor (R03599, EC 4.4.1.16). Catalysed by cysteine desulfurase / selenocysteine lyase: 120116563, 120161943.
  (9Z,11E)-(13S)-13-Hydroperoxyoctadeca-9,11-dienoic acid <=> Linoleate. Linoleate + Oxygen <=> (9Z,11E)-(13S)-13-Hydroperoxyoctadeca-9,11-dienoic acid (R03626, EC 1.13.11.12). Catalysed by lipoxygenase: 120117513, 120117514, 120119334, 120151271, 120153194, 120157188, 120175952, 120179709, 120192787, 120201595, 120204075, 120204081, 120211090, 120215324.
  Linoleate <=> Phosphatidylcholine. Phosphatidylcholine + H2O <=> 1-Acyl-sn-glycero-3-phosphocholine + Linoleate (R07064, EC 3.1.1.4). Catalysed by secretory phospholipase A2: 120175615, 120182194, 120219081; TAG lipase / steryl ester hydrolase / phospholipase A2 / LPA acyltransferase: 120113841, 120153911, 120185477.
  Glutaminyl-tRNA <=> L-Glutamine. ATP + L-Glutamine + tRNA(Gln) <=> AMP + Diphosphate + Glutaminyl-tRNA (R03652, EC 6.1.1.18). Catalysed by glutaminyl-tRNA synthetase: 120143222, 120197846, 120219354.
  Aminoacetone <=> Methylglyoxal. Aminoacetone + H2O + Oxygen <=> Methylglyoxal + Ammonia + Hydrogen peroxide (R02529, EC 1.4.3.21). Catalysed by primary-amine oxidase: 120117371, 120121958, 120124868, 120149385, 120151193, 120162954, 120179598, 120187776, 120198804, 120210608, 120213628, 120213825, 120216081, 120218248.
  Phylloquinone <=> Phylloquinol. Phylloquinone + NADH + H+ <=> Phylloquinol + NAD+ (R03816, EC 1.6.5.2). Catalysed by NAD(P)H dehydrogenase (quinone): 120118960, 120124593, 120126759, 120127631, 120127714, 120130723, 120138109, 120143964, 120144092, 120151929, 120159092, 120160327, 120164975, 120167527, 120174762, 120179443, 120183479, 120190950, 120190958, 120190967, 120195389, 120196682, 120204244, 120206076.
  Tryparedoxin <=> Tryparedoxin disulfide. 2'-Deoxyribonucleoside diphosphate + Tryparedoxin disulfide + H2O <=> Ribonucleoside diphosphate + Tryparedoxin (R08363, EC 1.17.4.1). Catalysed by ribonucleoside-diphosphate reductase subunit M1: 120163530, 120174400, 120184586; ribonucleoside-diphosphate reductase subunit M2: 120114370, 120128440, 120159456, 120169996, 120185610, 120212511.
  Protein lysine <=> Protein N6-methyl-L-lysine. Protein lysine + S-Adenosyl-L-methionine <=> Protein N6-methyl-L-lysine + S-Adenosyl-L-homocysteine (R03875, EC 2.1.1.354, 2.1.1.355, 2.1.1.356, 2.1.1.357, 2.1.1.368, 2.1.1.369, 2.1.1.60). Catalysed by [histone H3]-lysine9 N-trimethyltransferase EHMT: 120114300, 120118646, 120147726, 120173597, 120175787, 120178236, 120178237; [histone H3]-lysine4/36 N-trimethyltransferase SMYD: 120218588; [histone H3]-lysine27 N-trimethyltransferase EZH2: 120173651, 120182107; [histone H3]-lysine36 N-dimethyltransferase SETMAR: 120163225, 120208590; calmodulin-lysine N-methyltransferase: 120121604, 120141667, 120216274; [histone H3]-lysine4 N-trimethyltransferase ATXR3: 120171604, 120197079; [histone H3]-lysine9 N-dimethyltransferase: 120113849, 120158017, 120187638, 120193093, 120207980, 120219103; [histone H3]-lysine27 N-methyltransferase: 120162964, 120206897, 120207785.
  Protein N6-methyl-L-lysine <=> Protein N6,N6-dimethyl-L-lysine. S-Adenosyl-L-methionine + Protein N6-methyl-L-lysine <=> S-Adenosyl-L-homocysteine + Protein N6,N6-dimethyl-L-lysine (R04866, EC 2.1.1.354, 2.1.1.355, 2.1.1.356, 2.1.1.357, 2.1.1.368, 2.1.1.60). Catalysed by [histone H3]-lysine9 N-trimethyltransferase EHMT: 120114300, 120118646, 120147726, 120173597, 120175787, 120178236, 120178237; [histone H3]-lysine4/36 N-trimethyltransferase SMYD: 120218588; [histone H3]-lysine27 N-trimethyltransferase EZH2: 120173651, 120182107; [histone H3]-lysine36 N-dimethyltransferase SETMAR: 120163225, 120208590; calmodulin-lysine N-methyltransferase: 120121604, 120141667, 120216274; [histone H3]-lysine4 N-trimethyltransferase ATXR3: 120171604, 120197079; [histone H3]-lysine9 N-dimethyltransferase: 120113849, 120158017, 120187638, 120193093, 120207980, 120219103.
  Protein N6,N6-dimethyl-L-lysine <=> Protein N6,N6,N6-trimethyl-L-lysine. S-Adenosyl-L-methionine + Protein N6,N6-dimethyl-L-lysine <=> S-Adenosyl-L-homocysteine + Protein N6,N6,N6-trimethyl-L-lysine (R04867, EC 2.1.1.354, 2.1.1.355, 2.1.1.356, 2.1.1.60). Catalysed by [histone H3]-lysine9 N-trimethyltransferase EHMT: 120114300, 120118646, 120147726, 120173597, 120175787, 120178236, 120178237; [histone H3]-lysine4/36 N-trimethyltransferase SMYD: 120218588; [histone H3]-lysine27 N-trimethyltransferase EZH2: 120173651, 120182107; calmodulin-lysine N-methyltransferase: 120121604, 120141667, 120216274; [histone H3]-lysine4 N-trimethyltransferase ATXR3: 120171604, 120197079.
  Glutaminyl-tRNA <=> L-Glutamyl-tRNA(Gln). Glutaminyl-tRNA + L-Glutamate + Orthophosphate + ADP <=> L-Glutamyl-tRNA(Gln) + L-Glutamine + ATP + H2O (R03905, EC 6.3.5.7). Catalysed by aspartyl-tRNA(Asn)/glutamyl-tRNA(Gln) amidotransferase subunit A: 120119499, 120196183; aspartyl-tRNA(Asn)/glutamyl-tRNA(Gln) amidotransferase subunit B: 120213904; aspartyl-tRNA(Asn)/glutamyl-tRNA(Gln) amidotransferase subunit C: 120114806, 120176855.
  1,4-beta-D-Xylan <=> UDP-D-xylose. UDP-D-xylose + 1,4-beta-D-Xylan <=> UDP + 1,4-beta-D-Xylan (R03928, EC 2.4.2.24). Catalysed by 1,4-beta-D-xylan synthase: 120120232, 120188911.
  3'-CMP <=> Cytidine. 3'-CMP + H2O <=> Cytidine + Orthophosphate (R02370, EC 3.1.3.6). Catalysed by 5'/3'-nucleotidase: 120119314, 120137549, 120146924, 120151159, 120169414, 120179682, 120196130, 120210269.
  3-Hydroxyisovaleryl-CoA <=> 3-Methylcrotonyl-CoA. 3-Hydroxyisovaleryl-CoA <=> 3-Methylcrotonyl-CoA + H2O (R04137, EC 4.2.1.17). Catalysed by enoyl-CoA hydratase: 120156022, 120191309, 120203092.
  Globoside <=> alpha-D-Galactosyl-(1->4)-beta-D-galactosyl-(1->4)-beta-D-glucosyl-(1<->1)-ceramide. alpha-D-Galactosyl-(1->4)-beta-D-galactosyl-(1->4)-beta-D-glucosyl-(1<->1)-ceramide + N-Acetyl-D-galactosamine <=> Globoside + H2O (R04184, EC 3.2.1.52). Catalysed by hexosaminidase: 120153695, 120155016, 120156182, 120185441, 120187327, 120189710, 120206980.
  alpha-D-Galactosyl-(1->4)-beta-D-galactosyl-(1->4)-beta-D-glucosyl-(1<->1)-ceramide <=> Lactosylceramide. alpha-D-Galactosyl-(1->4)-beta-D-galactosyl-(1->4)-beta-D-glucosyl-(1<->1)-ceramide + H2O <=> D-Galactose + Lactosylceramide (R03618, EC 3.2.1.22). Catalysed by alpha-galactosidase: 120136887, 120149580, 120150788, 120178429, 120186546, 120188411, 120209578, 120210532.
  (2S,3S)-3-Hydroxy-2-methylbutanoyl-CoA <=> 2-Methylbut-2-enoyl-CoA. (2S,3S)-3-Hydroxy-2-methylbutanoyl-CoA <=> 2-Methylbut-2-enoyl-CoA + H2O (R04204, EC 4.2.1.17). Catalysed by enoyl-CoA hydratase: 120156022, 120191309, 120203092.
  2-Methylbut-2-enoyl-CoA <=> (S)-2-Methylbutanoyl-CoA. (S)-2-Methylbutanoyl-CoA + Acceptor <=> 2-Methylbut-2-enoyl-CoA + Reduced acceptor (R03172, EC 1.3.8.7). Catalysed by acyl-CoA dehydrogenase: 120114956, 120158327.
  2-Aminoethylphosphonate <=> CMP-2-aminoethylphosphonate. CTP + 2-Aminoethylphosphonate <=> Diphosphate + CMP-2-aminoethylphosphonate (R04247, EC 2.7.7.14). Catalysed by ethanolamine-phosphate cytidylyltransferase: 120117768, 120161949, 120164749, 120165182, 120166339, 120212050.
  CMP-2-aminoethylphosphonate <=> Diacylglyceryl-2-aminoethylphosphonate. CMP-2-aminoethylphosphonate + 1,2-Diacyl-sn-glycerol <=> CMP + Diacylglyceryl-2-aminoethylphosphonate (R04920, EC 2.7.8.1). Catalysed by ethanolaminephosphotransferase: 120118246, 120150486, 120183275, 120184310, 120197147, 120197508.
  O-1-Alk-1-enyl-2-acyl-sn-glycero-3-phosphoethanolamine <=> 1-Alkenyl-2-acylglycerol. O-1-Alk-1-enyl-2-acyl-sn-glycero-3-phosphoethanolamine + H2O <=> 1-Alkenyl-2-acylglycerol + Ethanolamine phosphate (R07381, EC 3.1.4.3). Catalysed by phospholipase C: 120113889, 120144053, 120150430, 120153795, 120181472, 120184364, 120185134, 120200231, 120208246.
  O-1-Alk-1-enyl-2-acyl-sn-glycero-3-phosphoethanolamine <=> 1-Alkenyl-2-acylglycerol. O-1-Alk-1-enyl-2-acyl-sn-glycero-3-phosphoethanolamine + CMP <=> 1-Alkenyl-2-acylglycerol + CDP-ethanolamine (R07384, EC 2.7.8.1). Catalysed by ethanolaminephosphotransferase: 120118246, 120150486, 120183275, 120184310, 120197147, 120197508.
  O-1-Alk-1-enyl-2-acyl-sn-glycero-3-phosphoethanolamine <=> 2-Acyl-1-(1-alkenyl)-sn-glycero-3-phosphate. O-1-Alk-1-enyl-2-acyl-sn-glycero-3-phosphoethanolamine + H2O <=> 2-Acyl-1-(1-alkenyl)-sn-glycero-3-phosphate + Ethanolamine (R07385, EC 3.1.4.4). Catalysed by phospholipase D1/2: 120117372, 120118705, 120122047, 120125442, 120130589, 120132987, 120138139, 120140048, 120141143, 120141590, 120145804, 120146759, 120157584, 120159148, 120169945, 120175849, 120181559, 120187473, 120189578, 120195251, 120196105, 120207218, 120213065, 120214315, 120217446, 120219068; phospholipase D3/4: 120130309, 120132825, 120207771.
  Phosphatidylinositol-3,4,5-trisphosphate <=> 1-Phosphatidyl-D-myo-inositol 4,5-bisphosphate. Phosphatidylinositol-3,4,5-trisphosphate + H2O <=> 1-Phosphatidyl-D-myo-inositol 4,5-bisphosphate + Orthophosphate (R04513, EC 3.1.3.67). Catalysed by phosphatidylinositol-3,4,5-trisphosphate 3-phosphatase and dual-specificity protein phosphatase PTEN: 120136079, 120171656, 120178136, 120181440, 120181737, 120201446.
  D-Galactosyl-N-acetyl-D-galactosaminyl-(N-acetylneuraminyl)-D-galactosyl-D-glucosylceramide <=> N-Acetyl-D-galactosaminyl-(N-acetylneuraminyl)-D-galactosyl-D-glucosylceramide. D-Galactosyl-N-acetyl-D-galactosaminyl-(N-acetylneuraminyl)-D-galactosyl-D-glucosylceramide + H2O <=> N-Acetyl-D-galactosaminyl-(N-acetylneuraminyl)-D-galactosyl-D-glucosylceramide + D-Galactose (R04633, EC 3.2.1.23). Catalysed by beta-galactosidase: 120190373, 120195115.
  N-Acetyl-D-galactosaminyl-(N-acetylneuraminyl)-D-galactosyl-D-glucosylceramide <=> GM3. N-Acetyl-D-galactosaminyl-(N-acetylneuraminyl)-D-galactosyl-D-glucosylceramide + H2O <=> GM3 + N-Acetyl-D-galactosamine (R04586, EC 3.2.1.52). Catalysed by hexosaminidase: 120153695, 120155016, 120156182, 120185441, 120187327, 120189710, 120206980.
  5-Hydroxyindoleacetaldehyde <=> 5-Hydroxyindoleacetate. 5-Hydroxyindoleacetaldehyde + NAD+ + H2O <=> 5-Hydroxyindoleacetate + H+ + NADH (R04903, EC 1.2.1.3). Catalysed by aldehyde dehydrogenase (NAD+): 120118950, 120141783, 120147759, 120154301, 120155773, 120167162, 120176196, 120180352, 120184084, 120184297, 120184635, 120186543, 120192772, 120193972, 120195352, 120200894, 120201450, 120216100, 120218579; aldehyde dehydrogenase family 7 member A1: 120217774.
  5-Hydroxykynurenamine <=> 5-Hydroxykynurenine. 5-Hydroxykynurenamine + CO2 <=> 5-Hydroxykynurenine (R04909, EC 4.1.1.28). Catalysed by aromatic-L-amino-acid/L-tryptophan decarboxylase: 120113919, 120119754, 120123808, 120134113, 120149396, 120160506, 120160507, 120161136, 120164917, 120171021, 120188940, 120201709.
  L-Selenocysteine <=> L-Selenocystathionine. O-Phosphorylhomoserine + L-Selenocysteine <=> L-Selenocystathionine + Orthophosphate (R04944, EC 2.5.1.48). Catalysed by cystathionine gamma-synthase: 120131071, 120146404, 120147413.
  L-Selenocystathionine <=> Selenohomocysteine. L-Selenocystathionine + H2O <=> Selenohomocysteine + Ammonia + Pyruvate (R04941, EC 4.4.1.13). Catalysed by cysteine-S-conjugate beta-lyase: 120213228.
  Selenohomocysteine <=> L-Selenomethionine. Selenohomocysteine + 5-Methyltetrahydropteroyltri-L-glutamate <=> L-Selenomethionine + Tetrahydropteroyltri-L-glutamate (R09365, EC 2.1.1.14). Catalysed by 5-methyltetrahydropteroyltriglutamate--homocysteine methyltransferase: 120116396, 120125869, 120125870, 120144557, 120148695, 120153659, 120164959, 120185329, 120212956.
  L-Selenomethionine <=> Methaneselenol. L-Selenomethionine + H2O <=> Methaneselenol + Ammonia + 2-Oxobutanoate (R04770, EC 4.4.1.11). Catalysed by methionine-gamma-lyase: 120114351, 120120317, 120120837, 120186876, 120191856, 120199725, 120202555, 120206549.
  L-Selenomethionine <=> Se-Methylselenomethionine. S-Adenosyl-L-methionine + L-Selenomethionine <=> S-Adenosyl-L-homocysteine + Se-Methylselenomethionine (R04772, EC 2.1.1.12). Catalysed by methionine S-methyltransferase: 120131801, 120195829.
  L-Selenomethionine <=> Selenomethionyl-tRNA(Met). ATP + L-Selenomethionine + tRNA(Met) <=> AMP + Diphosphate + Selenomethionyl-tRNA(Met) (R04773, EC 6.1.1.10). Catalysed by methionyl-tRNA synthetase: 120176543, 120192063, 120198141, 120213776.
  L-Selenocysteine <=> L-Selenocystathionine. O-Succinyl-L-homoserine + L-Selenocysteine <=> L-Selenocystathionine + Succinate (R04946, EC 2.5.1.48). Catalysed by cystathionine gamma-synthase: 120131071, 120146404, 120147413.
  GA1 <=> GA2. GA1 + H2O <=> GA2 + D-Galactose (R05112, EC 3.2.1.23). Catalysed by beta-galactosidase: 120190373, 120195115.
  GA2 <=> Lactosylceramide. GA2 + H2O <=> Lactosylceramide + N-Acetyl-D-galactosamine (R03492, EC 3.2.1.52). Catalysed by hexosaminidase: 120153695, 120155016, 120156182, 120185441, 120187327, 120189710, 120206980.
  Guanosine 3'-phosphate <=> Guanosine. Guanosine 3'-phosphate + H2O <=> Guanosine + Orthophosphate (R02148, EC 3.1.3.6). Catalysed by 5'/3'-nucleotidase: 120119314, 120137549, 120146924, 120151159, 120169414, 120179682, 120196130, 120210269.
  trans-3-Chloroacrylic acid <=> trans-3-Chloroallyl aldehyde. trans-3-Chloroallyl aldehyde + H2O <=> trans-3-Chloroacrylic acid + 2 H+ (R05237, EC 1.2.1.3). Catalysed by aldehyde dehydrogenase (NAD+): 120118950, 120141783, 120147759, 120154301, 120155773, 120167162, 120176196, 120180352, 120184084, 120184297, 120184635, 120186543, 120192772, 120193972, 120195352, 120200894, 120201450, 120216100, 120218579.
  trans-3-Chloroallyl aldehyde <=> trans-3-Chloro-2-propene-1-ol. trans-3-Chloro-2-propene-1-ol + NAD+ <=> trans-3-Chloroallyl aldehyde + NADH + H+ (R05233, EC 1.1.1.1). Catalysed by alcohol dehydrogenase: 120116102, 120117310, 120174082, 120201303, 120207864; S-(hydroxymethyl)glutathione dehydrogenase / alcohol dehydrogenase: 120126391, 120126901, 120130111, 120152149, 120153274, 120160738, 120165305, 120195178, 120198044, 120211002, 120211005.
  cis-3-Chloroacrylic acid <=> cis-3-Chloroallyl aldehyde. cis-3-Chloroallyl aldehyde + H2O <=> cis-3-Chloroacrylic acid + 2 H+ (R05238, EC 1.2.1.3). Catalysed by aldehyde dehydrogenase (NAD+): 120118950, 120141783, 120147759, 120154301, 120155773, 120167162, 120176196, 120180352, 120184084, 120184297, 120184635, 120186543, 120192772, 120193972, 120195352, 120200894, 120201450, 120216100, 120218579.
  cis-3-Chloroallyl aldehyde <=> cis-3-Chloro-2-propene-1-ol. cis-3-Chloro-2-propene-1-ol + NAD+ <=> cis-3-Chloroallyl aldehyde + NADH + H+ (R05234, EC 1.1.1.1). Catalysed by alcohol dehydrogenase: 120116102, 120117310, 120174082, 120201303, 120207864; S-(hydroxymethyl)glutathione dehydrogenase / alcohol dehydrogenase: 120126391, 120126901, 120130111, 120152149, 120153274, 120160738, 120165305, 120195178, 120198044, 120211002, 120211005.
  Chloroacetic acid <=> Chloroacetaldehyde. Chloroacetaldehyde + NAD+ + H2O <=> Chloroacetic acid + NADH + H+ (R05286, EC 1.2.1.3). Catalysed by aldehyde dehydrogenase (NAD+): 120118950, 120141783, 120147759, 120154301, 120155773, 120167162, 120176196, 120180352, 120184084, 120184297, 120184635, 120186543, 120192772, 120193972, 120195352, 120200894, 120201450, 120216100, 120218579.
  cis-2-Chloro-4-carboxymethylenebut-2-en-1,4-olide <=> 2-Chloromaleylacetate. cis-2-Chloro-4-carboxymethylenebut-2-en-1,4-olide + H2O <=> 2-Chloromaleylacetate (R05511, EC 3.1.1.45). Catalysed by carboxymethylenebutenolidase: 120128801, 120141502, 120182477, 120189952.
  1-Phosphatidyl-1D-myo-inositol 3,5-bisphosphate <=> 1-Phosphatidyl-1D-myo-inositol 3-phosphate. ATP + 1-Phosphatidyl-1D-myo-inositol 3-phosphate <=> ADP + 1-Phosphatidyl-1D-myo-inositol 3,5-bisphosphate (R05802, EC 2.7.1.150). Catalysed by 1-phosphatidylinositol-3-phosphate 5-kinase: 120118021, 120125154, 120134611, 120147291, 120147705, 120150110, 120154361, 120157278, 120175910, 120180534, 120199052, 120201834.
  (R)-Limonene <=> Geranyl diphosphate. Geranyl diphosphate <=> (R)-Limonene + Diphosphate (R06120, EC 4.2.3.20). Catalysed by (R)-limonene synthase: 120138167.
  L-Allothreonine <=> Glycine. L-Allothreonine <=> Glycine + Acetaldehyde (R06171, EC 4.1.2.48). Catalysed by threonine aldolase: 120164944, 120177334, 120181900, 120201972, 120202947.
  Kaempferol <=> Quercetin. Kaempferol + [Reduced NADPH---hemoprotein reductase] + Oxygen <=> Quercetin + [Oxidized NADPH---hemoprotein reductase] + H2O (R06538, EC 1.14.14.82). Catalysed by flavonoid 3'-monooxygenase: 120155094.
  (-)-Epicatechin <=> Cyanidin. (-)-Epicatechin + 2 NADP+ <=> Cyanidin + 2 NADPH + H+ (R06542, EC 1.3.1.77). Catalysed by anthocyanidin reductase: 120131627, 120190784.
  Cyanidin <=> Leucocyanidin. Cyanidin + Succinate + CO2 + 2 H2O <=> Leucocyanidin + 2-Oxoglutarate + Oxygen + H+ (R05036, EC 1.14.20.4). Catalysed by anthocyanidin synthase: 120139888, 120214326.
  Leucocyanidin <=> Taxifolin. Leucocyanidin + NADP+ <=> Taxifolin + NADPH + H+ (R03636, EC 1.1.1.219). Catalysed by bifunctional dihydroflavonol 4-reductase/flavanone 4-reductase: 120114676, 120167561, 120169034, 120216676.
  Leucocyanidin <=> Taxifolin. Leucocyanidin + 2-Oxoglutarate + Oxygen <=> Taxifolin + Succinate + CO2 + H2O (R05723, EC 1.14.20.4). Catalysed by anthocyanidin synthase: 120139888, 120214326.
  1-(1-Alkenyl)-sn-glycero-3-phosphoethanolamine <=> O-1-Alk-1-enyl-2-acyl-sn-glycero-3-phosphoethanolamine. O-1-Alk-1-enyl-2-acyl-sn-glycero-3-phosphoethanolamine + H2O <=> 1-(1-Alkenyl)-sn-glycero-3-phosphoethanolamine + Carboxylate (R07379, EC 3.1.1.4). Catalysed by secretory phospholipase A2: 120175615, 120182194, 120219081; TAG lipase / steryl ester hydrolase / phospholipase A2 / LPA acyltransferase: 120113841, 120153911, 120185477.
  Teasterone <=> Cathasterone. Cathasterone + Oxygen + Reduced acceptor <=> Teasterone + H2O + Acceptor (R07431, EC 1.14.-.-). Catalysed by 3-epi-6-deoxocathasterone 23-monooxygenase: 120122499, 120195353, 120216360; 3-epi-6-deoxocathasterone 23-monooxygenase: 120131682, 120133286, 120148566, 120190482, 120197921.
  Cathasterone <=> 6-Oxocampestanol. 6-Oxocampestanol + Oxygen + NADPH <=> Cathasterone + NADP+ + H2O (R07430, EC 1.14.13.-). Catalysed by steroid 22S-hydroxylase: 120139008, 120139225, 120171780, 120196689.
  Campestanol <=> 6-Deoxocathasterone. Campestanol + Oxygen + [Reduced NADPH---hemoprotein reductase] <=> 6-Deoxocathasterone + [Oxidized NADPH---hemoprotein reductase] + H2O (R07454, EC 1.14.14.178). Catalysed by steroid 22S-hydroxylase: 120139008, 120139225, 120171780, 120196689; steroid 22S-hydroxylase: 120138551, 120139083, 120207285.
  Abscisic acid glucose ester <=> Abscisate. Abscisate + UDP-glucose <=> Abscisic acid glucose ester + UDP (R07575, EC 2.4.1.263). Catalysed by abscisate beta-glucosyltransferase: 120171511, 120214869.
  4-Fluoromuconolactone <=> 2-Maleylacetate. 4-Fluoromuconolactone + H2O <=> 2-Maleylacetate + Hydrofluoric acid (R08121, EC 3.1.1.45). Catalysed by carboxymethylenebutenolidase: 120128801, 120141502, 120182477, 120189952.
  9-cis-Retinol <=> 9-cis-Retinal. 9-cis-Retinol + NADP+ <=> 9-cis-Retinal + NADPH + H+ (R08383, EC 1.1.1.-). Catalysed by dehydrogenase/reductase SDR family member 4: 120131488.
  N-Acetyl-D-galactosamine <=> N-Acetyl-alpha-D-galactosamine 1-phosphate. N-Acetyl-D-galactosamine + ATP <=> N-Acetyl-alpha-D-galactosamine 1-phosphate + ADP (R08967, EC 2.7.1.157). Catalysed by N-acetylgalactosamine kinase: 120159048, 120176062, 120202534.
  7(1)-Hydroxychlorophyll a <=> Chlorophyll b. 7(1)-Hydroxychlorophyll a + NAD+ <=> Chlorophyll b + NADH + H+ (R09069, EC 1.1.1.294). Catalysed by chlorophyll(ide) b reductase: 120123241, 120129006, 120140899, 120153831, 120156655, 120182141, 120201921, 120218841.
  Chlorophyll b <=> Chlorophyllide b. Chlorophyllide b + Phytyl diphosphate <=> Chlorophyll b + Diphosphate (R09067, EC 2.5.1.62). Catalysed by chlorophyll/bacteriochlorophyll a synthase: 120142838, 120188285.
  Chlorophyll b <=> Chlorophyllide b. Chlorophyll b + H2O <=> Chlorophyllide b + Phytol (R09068, EC 3.1.1.14). Catalysed by chlorophyllase: 120147021, 120204241.
  7(1)-Hydroxychlorophyll a <=> Chlorophyll b. 7(1)-Hydroxychlorophyll a + NADP+ <=> Chlorophyll b + NADPH + H+ (R09070, EC 1.1.1.294). Catalysed by chlorophyll(ide) b reductase: 120123241, 120129006, 120140899, 120153831, 120156655, 120182141, 120201921, 120218841.
  7(1)-Hydroxychlorophyll a <=> Chlorophyll a. 7(1)-Hydroxychlorophyll a + 2 Reduced ferredoxin + 2 H+ <=> Chlorophyll a + 2 Oxidized ferredoxin + H2O (R09071, EC 1.17.7.2). Catalysed by 7-hydroxymethyl chlorophyll a reductase: 120178319, 120212731.
  Links Long-chain acyl-CoA and CoA. Long-chain acyl-CoA + H2O <=> Long-chain fatty acid + CoA (R09450, EC 3.1.2.2). Catalysed by acyl-coenzyme A thioesterase 1/2/4: 120126036, 120136035, 120181547, 120208450.
  Leukotriene C4 <=> Leukotriene D4. Leukotriene C4 + H2O <=> Leukotriene D4 + L-Glutamate (R09875, EC 3.4.19.14). Catalysed by gamma-glutamyltranspeptidase / glutathione hydrolase / leukotriene-C4 hydrolase: 120124228, 120136233, 120180101, 120181639, 120184608, 120192341.
  Linamarin <=> Acetone cyanohydrin. Linamarin + H2O <=> Acetone cyanohydrin + beta-D-Glucose (R10040, EC 3.2.1.21). Catalysed by beta-glucosidase: 120116807, 120130864, 120151959, 120156436, 120162298, 120168113, 120183991, 120202928, 120207906, 120207909, 120211143; beta-glucosidase: 120116363, 120118464, 120124494, 120144184, 120155525, 120155884, 120157021, 120157022, 120180762, 120183020, 120183306, 120185342, 120198178, 120199990, 120207975; beta-glucosidase: 120147034, 120147145, 120161322, 120166110, 120171076, 120183167, 120183408, 120188773.
  Very-long-chain (3R)-3-hydroxyacyl-CoA <=> Very-long-chain 3-oxoacyl-CoA. Very-long-chain (3R)-3-hydroxyacyl-CoA + NADP+ <=> Very-long-chain 3-oxoacyl-CoA + NADPH + H+ (R10826, EC 1.1.1.330). Catalysed by 17beta-estradiol 17-dehydrogenase / very-long-chain 3-oxoacyl-CoA reductase: 120117990, 120124856, 120134699, 120149483, 120170780, 120182647, 120211552.
  Very-long-chain (3R)-3-hydroxyacyl-CoA <=> Very-long-chain trans-2,3-dehydroacyl-CoA. Very-long-chain (3R)-3-hydroxyacyl-CoA <=> Very-long-chain trans-2,3-dehydroacyl-CoA + H2O (R10827, EC 4.2.1.134). Catalysed by very-long-chain (3R)-3-hydroxyacyl-CoA dehydratase: 120119319, 120202171, 120206853.
  1-Phosphatidyl-1D-myo-inositol 3,5-bisphosphate <=> 1-Phosphatidyl-1D-myo-inositol 5-phosphate. 1-Phosphatidyl-1D-myo-inositol 3,5-bisphosphate + H2O <=> 1-Phosphatidyl-1D-myo-inositol 5-phosphate + Orthophosphate (R10928, EC 3.1.3.95). Catalysed by myotubularin-related protein 1/2: 120116793, 120162550, 120165080.
  (S)-2-Aminobutanoate <=> 2-Oxobutanoate. (S)-2-Aminobutanoate + 2-Oxoglutarate <=> 2-Oxobutanoate + L-Glutamate (R10991, EC 2.6.1.42). Catalysed by branched-chain amino acid aminotransferase: 120125614, 120126737, 120130130, 120130578, 120133919, 120138073, 120145488, 120190832, 120194089, 120199889, 120211306, 120212147, 120216589, 120218371.
  (S)-2-Aminobutanoate <=> 2-Oxobutanoate. L-Alanine + 2-Oxobutanoate <=> Pyruvate + (S)-2-Aminobutanoate (R10992, EC 2.6.1.44). Catalysed by alanine-glyoxylate transaminase / (R)-3-amino-2-methylpropionate-pyruvate transaminase: 120135072, 120137919, 120159780, 120185637, 120195607, 120198581, 120200735, 120212554.
  (S)-2-Aminobutanoate <=> gamma-L-Glutamyl-L-2-aminobutyrate. ATP + L-Glutamate + (S)-2-Aminobutanoate <=> ADP + Orthophosphate + gamma-L-Glutamyl-L-2-aminobutyrate (R10993, EC 6.3.2.2). Catalysed by glutamate---cysteine ligase: 120191748, 120202610, 120206702, 120213730.
  gamma-L-Glutamyl-L-2-aminobutyrate <=> Ophthalmate. ATP + gamma-L-Glutamyl-L-2-aminobutyrate + Glycine <=> ADP + Orthophosphate + Ophthalmate (R10994, EC 6.3.2.3). Catalysed by glutathione synthase: 120207450.
  1-Phosphatidyl-1D-myo-inositol 3,5-bisphosphate <=> 1-Phosphatidyl-1D-myo-inositol 3-phosphate. 1-Phosphatidyl-1D-myo-inositol 3,5-bisphosphate + H2O <=> 1-Phosphatidyl-1D-myo-inositol 3-phosphate + Orthophosphate (R12124, EC 3.1.3.-). Catalysed by phosphatidylinositol 3,5-bisphosphate 5-phosphatase: 120150070, 120169932, 120209292.
  (R)-3-(3,4-Dihydroxyphenyl)lactate <=> 3-(3,4-Dihydroxyphenyl)pyruvate. (R)-3-(3,4-Dihydroxyphenyl)lactate + NADP+ <=> 3-(3,4-Dihydroxyphenyl)pyruvate + NADPH + H+ (R12252, EC 1.1.1.237). Catalysed by hydroxyphenylpyruvate reductase: 120131849, 120195953, 120204201.
  Polyprenol <=> Dolichol. Dolichol + NADP+ <=> Polyprenol + NADPH + H+ (R12299, EC 1.3.1.94). Catalysed by 3-oxo-5-alpha-steroid 4-dehydrogenase 3 / polyprenol reductase: 120216328.
  Dolichol <=> Dolichyl phosphate. CTP + Dolichol <=> CDP + Dolichyl phosphate (R01018, EC 2.7.1.108). Catalysed by dolichol kinase: 120113510, 120117237.
  Dolichal <=> ditrans,polycis-Polyprenal. Dolichal + NADP+ <=> ditrans,polycis-Polyprenal + NADPH + H+ (R13444, EC 1.3.1.94). Catalysed by 3-oxo-5-alpha-steroid 4-dehydrogenase 3 / polyprenol reductase: 120216328.
  C22972 <=> C22966 + Hexadecanoic acid. C22972 + H2O <=> C22966 + Hexadecanoic acid (R12687, EC 3.-.-.-). Catalysed by GPI inositol-deacylase: 120159412.
  C22966 <=> C22967. C22966 + H2O <=> C22967 + Unsaturated fatty acid (R13395, EC 3.1.1.-). Catalysed by post-GPI attachment to proteins factor 3: 120118435, 120122978, 120129089, 120164557, 120181967.
  Daidzin <=> Daidzein. Daidzin + H2O <=> Daidzein + beta-D-Glucose (R13051, EC 3.2.1.21). Catalysed by beta-glucosidase: 120116363, 120118464, 120124494, 120144184, 120155525, 120155884, 120157021, 120157022, 120180762, 120183020, 120183306, 120185342, 120198178, 120199990, 120207975; beta-glucosidase: 120147034, 120147145, 120161322, 120166110, 120171076, 120183167, 120183408, 120188773.

Name of this pathway: Metabolic pathways - Hibiscus syriacus (Rose-of-Sharon)
KEGG pathway hsyr01100
